De Novo Triacylglycerol Biosynthesis TG(18:1(9Z)/18:2(9Z,12Z)/18:3(6Z,9Z,12Z)) (SMP0066396, PW067406)

Organism: Mus musculus
Category: Metabolic

Description
A triglyceride (TG, triacylglycerol, TAG, or triacylglyceride) is an ester derived from glycerol and three fatty acids. Triglycerides are the main constituents of body fat in humans and other animals, as well as vegetable fat. They are also present in the blood to enable the bidirectional transference of adipose fat and blood glucose from the liver, and are a major component of human skin oils (Wikipedia). De novo biosynthesis of triglycerides is also known as the phosphatidic acid pathway, and it is mainly associated with the liver and adipose tissue. All membrane-localized enzymes are coloured dark green in the image. First, dihydroxyacetone phosphate (or glycerone phosphate) from glycolysis is used by the cytosolic enzyme glycerol-3-phosphate dehydrogenase [NAD(+)] to synthesize sn-glycerol 3-phosphate. Second, the mitochondrial outer membrane enzyme glycerol-3-phosphate acyltransferase esterifies an acyl-group to the sn-1 position of sn-glycerol 3-phosphate to form 1-acyl-sn-glycerol 3-phosphate (lysophosphatidic acid or LPA). The next three steps are localized to the endoplasmic reticulum membrane. The enzyme 1-acyl-sn-glycerol-3-phosphate acyltransferase converts LPA into phosphatidic acid (1,2-diacyl-sn-glycerol 3-phosphate) by esterifying an acyl-group to the sn-2 position of the glycerol backbone. Next, magnesium-dependent phosphatidate phosphatase catalyzes the conversion of phosphatidic acid into diacylglycerol. Last, the enzyme diacylglycerol O-acyltransferase synthesizes triacylglycerol from diacylglycerol and a fatty acyl-CoA.

Proteins
Diacylglycerol O-acyltransferase 1 (Dgat1, Q9Z2A7); Glycerol-3-phosphate acyltransferase 1, mitochondrial (Gpam, Q61586); Phosphatidate phosphatase LPIN1 (Lpin1, Q91ZP3); 1-acyl-sn-glycerol-3-phosphate acyltransferase beta (Agpat2, Q8K3K7); Glycerol-3-phosphate dehydrogenase [NAD(+)], cytoplasmic (Gpd1, P13707)

Metabolites
Coenzyme A; DG(18:1(9Z)/18:2(9Z,12Z)/0:0); Dihydroxyacetone phosphate; Glycerol 3-phosphate; Hydrogen Ion; LPA(18:1(9Z)/0:0); Linoleoyl-CoA; NAD; NADH; Oleoyl-CoA; PA(18:1(9Z)/18:2(9Z,12Z)); Phosphate; TG(18:1(9Z)/18:2(9Z,12Z)/18:3(6Z,9Z,12Z)); Water; gamma-Linolenoyl-CoA

Reactions
1. NADH + Dihydroxyacetone phosphate + Hydrogen Ion => NAD + Glycerol 3-phosphate; enzyme: Glycerol-3-phosphate dehydrogenase [NAD(+)], cytoplasmic (Gpd1)
2. Oleoyl-CoA + Glycerol 3-phosphate => Coenzyme A + LPA(18:1(9Z)/0:0); enzyme: Glycerol-3-phosphate acyltransferase 1, mitochondrial (Gpam)
3. Transport: LPA(18:1(9Z)/0:0) [Mitochondrial Outer Membrane] => LPA(18:1(9Z)/0:0) [Endoplasmic Reticulum Membrane]
4. Linoleoyl-CoA + LPA(18:1(9Z)/0:0) => Coenzyme A + PA(18:1(9Z)/18:2(9Z,12Z)); enzyme: 1-acyl-sn-glycerol-3-phosphate acyltransferase beta (Agpat2)
5. Water + PA(18:1(9Z)/18:2(9Z,12Z)) => DG(18:1(9Z)/18:2(9Z,12Z)/0:0) + Phosphate; enzyme: Phosphatidate phosphatase LPIN1 (Lpin1)
6. DG(18:1(9Z)/18:2(9Z,12Z)/0:0) + gamma-Linolenoyl-CoA => Coenzyme A + TG(18:1(9Z)/18:2(9Z,12Z)/18:3(6Z,9Z,12Z)); enzyme: Diacylglycerol O-acyltransferase 1 (Dgat1)

Linked pathways
Glycolysis via Dihydroxyacetone phosphate